A KEGG organism pathway
Organism: Hymenobacter sp. DG25A (Prokaryotes > Bacteria > Bacteroidota > Hymenobacter)
Genes are placed on KEGG's reference pathway by orthology. The organism may not use every step.

[Reactions]
  Homogentisate => 4-Maleylacetoacetate. Homogentisate + Oxygen <=> 4-Maleylacetoacetate (R02519, EC 1.13.11.5). Catalysed by homogentisate 1,2-dioxygenase: AM218_15250.
  4-Fumarylacetoacetate => Fumarate + Acetoacetate. Acetoacetate + Fumarate <=> 4-Fumarylacetoacetate + H2O (R01364, EC 3.7.1.2). Catalysed by fumarylacetoacetase: AM218_07020.
  Acrylamide => Acrylic acid. Acrylic acid + Ammonia <=> Acrylamide + H2O (R05551, EC 3.5.1.4). Catalysed by amidase: AM218_03660.
  2-Phenylacetamide => Phenylacetic acid. 2-Phenylacetamide + H2O <=> Phenylacetic acid + Ammonia (R02540, EC 3.5.1.4). Catalysed by amidase: AM218_03660.

The pathway described above: Styrene degradation - Hymenobacter sp. DG25A
KEGG pathway hye00643
Class: Metabolism > Xenobiotics biodegradation and metabolism
